One subsystem of Dino_base (Unsaif/metabolic_modelling_advancements), a genome-scale metabolic model of an organism or community that the file does not name: 119 reactions and 75 genes.
The model file names no subsystems; reactions are grouped by the subsystem or pathway that their identifiers have in BiGG, VMH, KEGG or MetaCyc, so a group may be only a fragment of its pathway.

1. 2-Acyl-sn-glycero-3-phosphatidate (n-C14:1) transporter via facilitated diffusion (periplasm)
   2-tetradec-7-enoyl-sn-glycerol 3-phosphate [periplasm] → 2-tetradec-7-enoyl-sn-glycerol 3-phosphate [cytosol]

2. 2-Acyl-sn-glycero-3-phosphoethanolamine (n-C12:0) transporter via facilitated diffusion (periplasm)
   2-Acyl-sn-glycero-3-phosphoethanolamine (n-C12:0) [periplasm] → 2-Acyl-sn-glycero-3-phosphoethanolamine (n-C12:0) [cytosol]

3. 2-Acyl-sn-glycero-3-phosphoethanolamine (n-C14:0) transporter via facilitated diffusion (periplasm)
   2-Acyl-sn-glycero-3-phosphoethanolamine (n-C14:0) [periplasm] → 2-Acyl-sn-glycero-3-phosphoethanolamine (n-C14:0) [cytosol]

4. 2-Acyl-sn-glycero-3-phosphoethanolamine (n-C14:1) transporter via facilitated diffusion (periplasm)
   2-Acyl-sn-glycero-3-phosphoethanolamine (n-C14:1) [periplasm] → 2-Acyl-sn-glycero-3-phosphoethanolamine (n-C14:1) [cytosol]

5. 2-Acyl-sn-glycero-3-phosphoethanolamine (n-C16:1) transporter via facilitated diffusion (periplasm)
   2-Acyl-sn-glycero-3-phosphoethanolamine (n-C16:1) [periplasm] → 2-Acyl-sn-glycero-3-phosphoethanolamine (n-C16:1) [cytosol]

6. 2-Acyl-sn-glycero-3-phosphoethanolamine (n-C18:1) transporter via facilitated diffusion (periplasm)
   2-Acyl-sn-glycero-3-phosphoethanolamine (n-C18:1) [periplasm] → 2-Acyl-sn-glycero-3-phosphoethanolamine (n-C18:1) [cytosol]

7. 2DHGLCNkt tpp
   H+ [periplasm] + 2-Dehydro-D-gluconate [periplasm] → H+ [cytosol] + 2-Dehydro-D-gluconate [cytosol]

8. H+/Isovalerate symport (periplasm)
   H+ [periplasm] + 3-Methylbutanoic acid [periplasm] → H+ [cytosol] + 3-Methylbutanoic acid [cytosol]
   Genes: WP_012180212.1

9. Na+/Isovalerate symport (periplasm)
   Sodium [periplasm] + 3-Methylbutanoic acid [periplasm] → Sodium [cytosol] + 3-Methylbutanoic acid [cytosol]
   Genes: WP_012180212.1

10. 4 hydroxyphenylacetate transport in via proton symport periplasm
   H+ [periplasm] + 4-Hydroxyphenylacetate [periplasm] → H+ [cytosol] + 4-Hydroxyphenylacetate [cytosol]
   Genes: WP_083768352.1

11. Acetate reversible transport via proton symport (periplasm)
   Acetate [periplasm] + H+ [periplasm] ⇌ Acetate [cytosol] + H+ [cytosol]
   Genes: WP_012180212.1

12. Na+/Acetate symport (periplasm)
   Acetate [periplasm] + Sodium [periplasm] ⇌ Acetate [cytosol] + Sodium [cytosol]
   Genes: WP_012180212.1

13. Adenosine transport in via proton symport (periplasm)
   Adenosine [periplasm] + H+ [periplasm] ⇌ Adenosine [cytosol] + H+ [cytosol]

14. D-alanyl-D-alanine (DalaDala) transport via ABC system (periplasm)
   ATP [cytosol] + H2O [cytosol] + D-Alanyl-D-alanine [periplasm] → ADP [cytosol] + D-Alanyl-D-alanine [cytosol] + H+ [cytosol] + Phosphate [cytosol]
   Genes: (WP_012177334.1 and WP_012177550.1 and WP_012177558.1 and WP_012177560.1 and WP_012178159.1) or (WP_012177550.1 and WP_012177557.1 and WP_012177558.1 and WP_012177560.1 and WP_012178159.1) or (WP_012177557.1 and WP_012177560.1 and WP_012178160.1 and WP_012179256.1 and WP_012179258.1) or (WP_012177557.1 and WP_012178160.1 and WP_012179256.1 and WP_012179258.1 and WP_012187189.1)

15. L-aspartate transport via ABC system (periplasm), EC 3.6.3.21
   ATP [cytosol] + H2O [cytosol] + L-Aspartate [periplasm] → ADP [cytosol] + L-Aspartate [cytosol] + H+ [cytosol] + Phosphate [cytosol]
   Genes: WP_012176997.1 and WP_012176998.1 and WP_012176999.1 and WP_044027579.1

16. Butanesulfonate transport via ABC system (periplasm)
   ATP [cytosol] + H2O [cytosol] + Butanesulfonate [periplasm] → ADP [cytosol] + Butanesulfonate [cytosol] + H+ [cytosol] + Phosphate [cytosol]
   Genes: (WP_012178124.1 and WP_012178125.1 and WP_012187463.1) or (WP_012178125.1 and WP_012187441.1 and WP_012187464.1)

17. Butyrate transport via proton symport, reversible (periplasm)
   Butyrate (n-C4:0) [periplasm] + H+ [periplasm] ⇌ Butyrate (n-C4:0) [cytosol] + H+ [cytosol]
   Genes: WP_012180212.1

18. Butyrate transport via sodium symport (periplasm)
   Butyrate (n-C4:0) [periplasm] + Sodium [periplasm] → Butyrate (n-C4:0) [cytosol] + Sodium [cytosol]
   Genes: WP_012180212.1

19. Calcium transport via ABC system (periplasm), EC 3.6.3.8
   ATP [cytosol] + H2O [cytosol] + Calcium [periplasm] → ADP [cytosol] + Calcium [cytosol] + H+ [cytosol] + Phosphate [cytosol]
   Genes: WP_012177609.1

20. L-Cysteinylglycine (Cys-Gly) transport via ABC system (periplasm)
   ATP [cytosol] + H2O [cytosol] + Cys-Gly [periplasm] → ADP [cytosol] + Cys-Gly [cytosol] + H+ [cytosol] + Phosphate [cytosol]
   Genes: (WP_012177334.1 and WP_012177550.1 and WP_012177558.1 and WP_012177560.1 and WP_012178159.1) or (WP_012177550.1 and WP_012177557.1 and WP_012177558.1 and WP_012177560.1 and WP_012178159.1)

21. Choline transport via proton symport (periplasm)
   Choline [periplasm] + H+ [periplasm] → Choline [cytosol] + H+ [cytosol]
   Genes: WP_085930415.1

22. CO2 transporter via diffusion (periplasm)
   CO2 [periplasm] ⇌ CO2 [cytosol]
   Genes: none (spontaneous)

23. Cytidine transport in via proton symport (periplasm)
   Cytidine [periplasm] + H+ [periplasm] ⇌ Cytidine [cytosol] + H+ [cytosol]

24. D-alanine transport in via proton symport (periplasm)
   D-Alanine [periplasm] + H+ [periplasm] → D-Alanine [cytosol] + H+ [cytosol]

25. 1-deoxy-d-xyluose transport
   H+ [periplasm] + 1-deoxy-D-xylulose [periplasm] → 1-deoxy-D-xylulose [cytosol] + H+ [cytosol]

26. Ethanesulfonate transport via ABC system (periplasm)
   ATP [cytosol] + H2O [cytosol] + Ethanesulfonate [periplasm] → ADP [cytosol] + Ethanesulfonate [cytosol] + H+ [cytosol] + Phosphate [cytosol]
   Genes: (WP_012178124.1 and WP_012178125.1 and WP_012187463.1) or (WP_012178125.1 and WP_012187441.1 and WP_012187464.1)

27. Ethanol reversible transport via diffusion (periplasm)
   Ethanol [periplasm] ⇌ Ethanol [cytosol]
   Genes: none (spontaneous)

28. Enterochelin transport2 via ABC system periplasm
   ATP [cytosol] + Enterochelin [cytosol] + H2O [cytosol] → ADP [cytosol] + H+ [cytosol] + Phosphate [cytosol] + Enterochelin [periplasm]
   Genes: WP_012176821.1 or WP_012179165.1

29. Formamide transport
   Formamide [cytosol] ⇌ Formamide [periplasm]

30. Sn-glycerol-3-phosphocholine transport via ABC system (periplasm)
   ATP [cytosol] + H2O [cytosol] + Sn-Glycero-3-phosphocholine [periplasm] → ADP [cytosol] + Sn-Glycero-3-phosphocholine [cytosol] + H+ [cytosol] + Phosphate [cytosol]
   Genes: (WP_012177922.1 and WP_012178684.1 and WP_012178685.1 and WP_044028641.1) or (WP_012178684.1 and WP_012178685.1 and WP_012178687.1 and WP_044028641.1)

31. Sn-glycerol-3-phosphoethanolamine transport via ABC system (periplasm)
   ATP [cytosol] + H2O [cytosol] + Sn-Glycero-3-phosphoethanolamine [periplasm] → ADP [cytosol] + Sn-Glycero-3-phosphoethanolamine [cytosol] + H+ [cytosol] + Phosphate [cytosol]
   Genes: (WP_012177922.1 and WP_012178684.1 and WP_012178685.1 and WP_044028641.1) or (WP_012178684.1 and WP_012178685.1 and WP_012178687.1 and WP_044028641.1)

32. Sn-glycerol-3-phosphoglycerol transport via ABC system (periplasm)
   ATP [cytosol] + H2O [cytosol] + Glycerophosphoglycerol [periplasm] → ADP [cytosol] + Glycerophosphoglycerol [cytosol] + H+ [cytosol] + Phosphate [cytosol]
   Genes: (WP_012177922.1 and WP_012178684.1 and WP_012178685.1 and WP_044028641.1) or (WP_012178684.1 and WP_012178685.1 and WP_012178687.1 and WP_044028641.1)

33. Sn-glycerol-3-phosphoethanolamine transport via ABC system (periplasm)
   ATP [cytosol] + H2O [cytosol] + Sn-Glycero-3-phospho-1-inositol [periplasm] → ADP [cytosol] + Sn-Glycero-3-phospho-1-inositol [cytosol] + H+ [cytosol] + Phosphate [cytosol]
   Genes: (WP_012177922.1 and WP_012178684.1 and WP_012178685.1 and WP_044028641.1) or (WP_012178684.1 and WP_012178685.1 and WP_012178687.1 and WP_044028641.1)

34. Sn-glycerol-3-phosphoserine transport via ABC system (periplasm)
   ATP [cytosol] + H2O [cytosol] + Glycerophosphoserine [periplasm] → ADP [cytosol] + Glycerophosphoserine [cytosol] + H+ [cytosol] + Phosphate [cytosol]
   Genes: (WP_012177922.1 and WP_012178684.1 and WP_012178685.1 and WP_044028641.1) or (WP_012178684.1 and WP_012178685.1 and WP_012178687.1 and WP_044028641.1)

35. D-gluconate transport via proton symport, reversible (periplasm)
   D-Gluconate [periplasm] + H+ [periplasm] ⇌ D-Gluconate [cytosol] + H+ [cytosol]

36. L-glutamate transport via ABC system (periplasm), EC 3.6.3.21
   ATP [cytosol] + H2O [cytosol] + L-Glutamate [periplasm] → ADP [cytosol] + L-Glutamate [cytosol] + H+ [cytosol] + Phosphate [cytosol]
   Genes: WP_012176997.1 and WP_012176998.1 and WP_012176999.1 and WP_044027579.1

37. Na+/glutamate symport (periplasm)
   L-Glutamate [periplasm] + Sodium [periplasm] → L-Glutamate [cytosol] + Sodium [cytosol]
   Genes: WP_012177933.1

38. Sn-Glycerol 2-phosphate transport via ABC system (periplasm)
   ATP [cytosol] + H2O [cytosol] + Glycerol 2-phosphate [periplasm] → ADP [cytosol] + Glycerol 2-phosphate [cytosol] + H+ [cytosol] + Phosphate [cytosol]
   Genes: (WP_012177922.1 and WP_012178684.1 and WP_012178685.1 and WP_044028641.1) or (WP_012178684.1 and WP_012178685.1 and WP_012178687.1 and WP_044028641.1)

39. Sn-Glycerol 3-phosphate transport via ABC system (periplasm), EC 3.6.3.20
   ATP [cytosol] + H2O [cytosol] + Glycerol 3-phosphate [periplasm] → ADP [cytosol] + Glycerol 3-phosphate [cytosol] + H+ [cytosol] + Phosphate [cytosol]
   Genes: (WP_012177922.1 and WP_012178684.1 and WP_012178685.1 and WP_044028641.1) or (WP_012178684.1 and WP_012178685.1 and WP_012178687.1 and WP_044028641.1)

40. Guanosine transport in via proton symport (periplasm)
   Guanosine [periplasm] + H+ [periplasm] → Guanosine [cytosol] + H+ [cytosol]

41. Glutathione export via ABC system (cytoplasm to periplasm)
   ATP [cytosol] + Reduced glutathione [cytosol] + H2O [cytosol] → ADP [cytosol] + H+ [cytosol] + Phosphate [cytosol] + Reduced glutathione [periplasm]

42. H2O transport via diffusion (periplasm)
   H2O [periplasm] ⇌ H2O [cytosol]
   Genes: WP_012177423.1 (can also be spontaneous)

43. Hydrogen transport diffusion (periplasm)
   H2 [periplasm] ⇌ H2 [cytosol]
   Genes: none (spontaneous)

44. Hexanoate transport via proton symport, reversible (periplasm)
   H+ [periplasm] + Hexanoate (n-C6:0) [periplasm] ⇌ H+ [cytosol] + Hexanoate (n-C6:0) [cytosol]

45. L-histidine transport via ABC system (periplasm), EC 3.6.3.21
   ATP [cytosol] + H2O [cytosol] + L-Histidine [periplasm] → ADP [cytosol] + H+ [cytosol] + L-Histidine [cytosol] + Phosphate [cytosol]
   Genes: (WP_012176997.1 and WP_012176998.1 and WP_012176999.1 and WP_044027579.1) or (WP_012178190.1 and WP_012178192.1 and WP_012178647.1 and WP_012178648.1 and WP_012178651.1)

46. L-histidine reversible transport via proton symport (periplasm)
   H+ [periplasm] + L-Histidine [periplasm] ⇌ H+ [cytosol] + L-Histidine [cytosol]

47. L-isoleucine transport via ABC system (periplasm)
   ATP [cytosol] + H2O [cytosol] + L-Isoleucine [periplasm] → ADP [cytosol] + H+ [cytosol] + L-Isoleucine [cytosol] + Phosphate [cytosol]
   Genes: WP_012176997.1 and WP_012176998.1 and WP_012176999.1 and WP_044027579.1

48. Na+/myo-inositol symporter (periplasm)
   Myo-Inositol [periplasm] + Sodium [periplasm] → Myo-Inositol [cytosol] + Sodium [cytosol]
   Genes: WP_012187290.1

49. Isethionate transport via ABC system (periplasm)
   ATP [cytosol] + H2O [cytosol] + Isethionic acid [periplasm] → ADP [cytosol] + H+ [cytosol] + Isethionic acid [cytosol] + Phosphate [cytosol]
   Genes: (WP_012178124.1 and WP_012178125.1 and WP_012187463.1) or (WP_012178125.1 and WP_012187441.1 and WP_012187464.1)

50. KDO(2)-lipid IV A transport via ABC system (periplasm)
   ATP [cytosol] + H2O [cytosol] + KDO(2)-lipid IV(A) [cytosol] → ADP [cytosol] + H+ [cytosol] + Phosphate [cytosol] + KDO(2)-lipid IV(A) [periplasm]
   Genes: WP_085930410.1

51. L-leucine transport via ABC system (periplasm)
   ATP [cytosol] + H2O [cytosol] + L-Leucine [periplasm] → ADP [cytosol] + H+ [cytosol] + L-Leucine [cytosol] + Phosphate [cytosol]
   Genes: (WP_012176997.1 and WP_012176998.1 and WP_012176999.1 and WP_044027579.1) or (WP_012177055.1 and WP_012178072.1 and WP_012178648.1 and WP_012187080.1) or (WP_012178190.1 and WP_012178192.1 and WP_012178647.1 and WP_012178648.1 and WP_012178651.1)

52. Methanol reversible transport via diffusion (periplasm)
   Methanol [periplasm] ⇌ Methanol [cytosol]
   Genes: none (spontaneous)

53. L-methionine transport via ABC system (periplasm)
   ATP [cytosol] + H2O [cytosol] + L-Methionine [periplasm] → ADP [cytosol] + H+ [cytosol] + L-Methionine [cytosol] + Phosphate [cytosol]
   Genes: WP_012176997.1 and WP_012176998.1 and WP_012176999.1 and WP_044027579.1

54. Methanesulfonate transport via ABC system (periplasm)
   ATP [cytosol] + H2O [cytosol] + Methanesulfonate [periplasm] → ADP [cytosol] + H+ [cytosol] + Methanesulfonate [cytosol] + Phosphate [cytosol]
   Genes: (WP_012178124.1 and WP_012178125.1 and WP_012187463.1) or (WP_012178125.1 and WP_012187441.1 and WP_012187464.1)

55. Ornithine transport via ABC system (periplasm), EC 3.6.3.21
   ATP [cytosol] + H2O [cytosol] + Ornithine [periplasm] → ADP [cytosol] + H+ [cytosol] + Ornithine [cytosol] + Phosphate [cytosol]
   Genes: WP_012178888.1 and WP_012178889.1 and WP_012178890.1 and WP_012178891.1

56. Oxalate:Formate antiporter (periplasm)
   Formate [cytosol] + Oxalate [periplasm] ⇌ Oxalate [cytosol] + Formate [periplasm]

57. Phosphatidate transport via ABC system (n-C12:0, periplasm)
   ATP [cytosol] + H2O [cytosol] + 1,2-didodecanoyl-sn-glycerol 3-phosphate [cytosol] → ADP [cytosol] + H+ [cytosol] + Phosphate [cytosol] + 1,2-didodecanoyl-sn-glycerol 3-phosphate [periplasm]
   Genes: WP_085930410.1

58. Phosphatidate transport via ABC system (n-C14:0, periplasm)
   ATP [cytosol] + H2O [cytosol] + 1,2-ditetradecanoyl-sn-glycerol 3-phosphate [cytosol] → ADP [cytosol] + H+ [cytosol] + Phosphate [cytosol] + 1,2-ditetradecanoyl-sn-glycerol 3-phosphate [periplasm]
   Genes: WP_085930410.1

59. Phosphatidate transport via ABC system (n-C14:1, periplasm)
   ATP [cytosol] + H2O [cytosol] + 1,2-ditetradec-7-enoyl-sn-glycerol 3-phosphate [cytosol] → ADP [cytosol] + H+ [cytosol] + Phosphate [cytosol] + 1,2-ditetradec-7-enoyl-sn-glycerol 3-phosphate [periplasm]
   Genes: WP_085930410.1

60. Phosphatidate transport via ABC system (n-C16:0, periplasm)
   ATP [cytosol] + H2O [cytosol] + 1,2-dihexadecanoyl-sn-glycerol 3-phosphate [cytosol] → ADP [cytosol] + H+ [cytosol] + Phosphate [cytosol] + 1,2-dihexadecanoyl-sn-glycerol 3-phosphate [periplasm]
   Genes: WP_085930410.1

61. Phosphatidate transport via ABC system (n-C16:1, periplasm)
   ATP [cytosol] + H2O [cytosol] + 1,2-dihexadec-9-enoyl-sn-glycerol 3-phosphate [cytosol] → ADP [cytosol] + H+ [cytosol] + Phosphate [cytosol] + 1,2-dihexadec-9-enoyl-sn-glycerol 3-phosphate [periplasm]
   Genes: WP_085930410.1

62. Phosphatidate transport via ABC system (n-C18:0, periplasm)
   ATP [cytosol] + H2O [cytosol] + 1,2-dioctadecanoyl-sn-glycerol 3-phosphate [cytosol] → ADP [cytosol] + H+ [cytosol] + Phosphate [cytosol] + 1,2-dioctadecanoyl-sn-glycerol 3-phosphate [periplasm]
   Genes: WP_085930410.1

63. Phosphatidate transport via ABC system (n-C18:1, periplasm)
   ATP [cytosol] + H2O [cytosol] + 1,2-dioctadec-11-enoyl-sn-glycerol 3-phosphate [cytosol] → ADP [cytosol] + H+ [cytosol] + Phosphate [cytosol] + 1,2-dioctadec-11-enoyl-sn-glycerol 3-phosphate [periplasm]
   Genes: WP_085930410.1

64. Phenylacetic acid transport via sodium symport MSF
   Sodium [periplasm] + Phenylacetic acid [periplasm] ⇌ Sodium [cytosol] + Phenylacetic acid [cytosol]

65. Phosphatidylethanolamine transport via ABC system (n-C12:0, periplasm)
   ATP [cytosol] + H2O [cytosol] + Phosphatidylethanolamine (didodecanoyl, n-C12:0) [cytosol] → ADP [cytosol] + H+ [cytosol] + Phosphate [cytosol] + Phosphatidylethanolamine (didodecanoyl, n-C12:0) [periplasm]
   Genes: WP_085930410.1

66. Phosphatidylethanolamine transport via ABC system (n-C14:0, periplasm)
   ATP [cytosol] + H2O [cytosol] + Phosphatidylethanolamine (ditetradecanoyl, n-C14:0) [cytosol] → ADP [cytosol] + H+ [cytosol] + Phosphate [cytosol] + Phosphatidylethanolamine (ditetradecanoyl, n-C14:0) [periplasm]
   Genes: WP_085930410.1

67. Phosphatidylethanolamine transport via ABC system (n-C14:1, periplasm)
   ATP [cytosol] + H2O [cytosol] + Phosphatidylethanolamine (ditetradec-7-enoyl, n-C14:1) [cytosol] → ADP [cytosol] + H+ [cytosol] + Phosphate [cytosol] + Phosphatidylethanolamine (ditetradec-7-enoyl, n-C14:1) [periplasm]
   Genes: WP_085930410.1

68. Phosphatidylethanolamine transport via ABC system (n-C16:0, periplasm)
   ATP [cytosol] + H2O [cytosol] + Phosphatidylethanolamine (dihexadecanoyl, n-C16:0) [cytosol] → ADP [cytosol] + H+ [cytosol] + Phosphate [cytosol] + Phosphatidylethanolamine (dihexadecanoyl, n-C16:0) [periplasm]
   Genes: WP_085930410.1

69. Phosphatidylethanolamine transport via ABC system (n-C16:1, periplasm)
   ATP [cytosol] + H2O [cytosol] + Phosphatidylethanolamine (dihexadec-9enoyl, n-C16:1) [cytosol] → ADP [cytosol] + H+ [cytosol] + Phosphate [cytosol] + Phosphatidylethanolamine (dihexadec-9enoyl, n-C16:1) [periplasm]
   Genes: WP_085930410.1

70. Phosphatidylethanolamine transport via ABC system (n-C18:0, periplasm)
   ATP [cytosol] + H2O [cytosol] + Phosphatidylethanolamine (dioctadecanoyl, n-C18:0) [cytosol] → ADP [cytosol] + H+ [cytosol] + Phosphate [cytosol] + Phosphatidylethanolamine (dioctadecanoyl, n-C18:0) [periplasm]
   Genes: WP_085930410.1

71. Phosphatidylethanolamine transport via ABC system (n-C18:1, periplasm)
   ATP [cytosol] + H2O [cytosol] + Phosphatidylethanolamine (dioctadec-11-enoyl, n-C18:1) [cytosol] → ADP [cytosol] + H+ [cytosol] + Phosphate [cytosol] + Phosphatidylethanolamine (dioctadec-11-enoyl, n-C18:1) [periplasm]
   Genes: WP_085930410.1

72. Phosphatidylglycerol transport via ABC system (n-C12:0, periplasm)
   ATP [cytosol] + H2O [cytosol] + Phosphatidylglycerol (didodecanoyl, n-C12:0) [cytosol] → ADP [cytosol] + H+ [cytosol] + Phosphate [cytosol] + Phosphatidylglycerol (didodecanoyl, n-C12:0) [periplasm]
   Genes: WP_085930410.1

73. Phosphatidylglycerol transport via ABC system (n-C14:0, periplasm)
   ATP [cytosol] + H2O [cytosol] + Phosphatidylglycerol (ditetradecanoyl, n-C14:0) [cytosol] → ADP [cytosol] + H+ [cytosol] + Phosphate [cytosol] + Phosphatidylglycerol (ditetradecanoyl, n-C14:0) [periplasm]
   Genes: WP_085930410.1

74. Phosphatidylglycerol transport via ABC system (n-C14:1, periplasm)
   ATP [cytosol] + H2O [cytosol] + Phosphatidylglycerol (ditetradec-7-enoyl, n-C14:1) [cytosol] → ADP [cytosol] + H+ [cytosol] + Phosphate [cytosol] + Phosphatidylglycerol (ditetradec-7-enoyl, n-C14:1) [periplasm]
   Genes: WP_085930410.1

75. Phosphatidylglycerol transport via ABC system (n-C16:0, periplasm)
   ATP [cytosol] + H2O [cytosol] + Phosphatidylglycerol (dihexadecanoyl, n-C16:0) [cytosol] → ADP [cytosol] + H+ [cytosol] + Phosphate [cytosol] + Phosphatidylglycerol (dihexadecanoyl, n-C16:0) [periplasm]
   Genes: WP_085930410.1

76. Phosphatidylglycerol transport via ABC system (n-C16:1, periplasm)
   ATP [cytosol] + H2O [cytosol] + Phosphatidylglycerol (dihexadec-9-enoyl, n-C16:1) [cytosol] → ADP [cytosol] + H+ [cytosol] + Phosphate [cytosol] + Phosphatidylglycerol (dihexadec-9-enoyl, n-C16:1) [periplasm]
   Genes: WP_085930410.1

77. Phosphatidylglycerol transport via ABC system (n-C18:0, periplasm)
   ATP [cytosol] + H2O [cytosol] + Phosphatidylglycerol (dioctadecanoyl, n-C18:0) [cytosol] → ADP [cytosol] + H+ [cytosol] + Phosphate [cytosol] + Phosphatidylglycerol (dioctadecanoyl, n-C18:0) [periplasm]
   Genes: WP_085930410.1

78. Phosphatidylglycerol transport via ABC system (n-C18:1, periplasm)
   ATP [cytosol] + H2O [cytosol] + Phosphatidylglycerol (dioctadec-11-enoyl, n-C18:1) [cytosol] → ADP [cytosol] + H+ [cytosol] + Phosphate [cytosol] + Phosphatidylglycerol (dioctadec-11-enoyl, n-C18:1) [periplasm]
   Genes: WP_085930410.1

79. Phosphatidylglycerophosphate transport via ABC system (n-C12:0, periplasm)
   ATP [cytosol] + H2O [cytosol] + Phosphatidylglycerophosphate (didodecanoyl, n-C12:0) [cytosol] → ADP [cytosol] + H+ [cytosol] + Phosphate [cytosol] + Phosphatidylglycerophosphate (didodecanoyl, n-C12:0) [periplasm]
   Genes: WP_085930410.1

80. Phosphatidylglycerophosphate transport via ABC system (n-C14:0, periplasm)
   ATP [cytosol] + H2O [cytosol] + Phosphatidylglycerophosphate (ditetradecanoyl, n-C14:0) [cytosol] → ADP [cytosol] + H+ [cytosol] + Phosphate [cytosol] + Phosphatidylglycerophosphate (ditetradecanoyl, n-C14:0) [periplasm]
   Genes: WP_085930410.1

81. Phosphatidylglycerophosphate transport via ABC system (n-C14:1, periplasm)
   ATP [cytosol] + H2O [cytosol] + Phosphatidylglycerophosphate (ditetradec-7-enoyl, n-C14:1) [cytosol] → ADP [cytosol] + H+ [cytosol] + Phosphate [cytosol] + Phosphatidylglycerophosphate (ditetradec-7-enoyl, n-C14:1) [periplasm]
   Genes: WP_085930410.1

82. Phosphatidylglycerophosphate transport via ABC system (n-C16:0, periplasm)
   ATP [cytosol] + H2O [cytosol] + Phosphatidylglycerophosphate (dihexadecanoyl, n-C16:0) [cytosol] → ADP [cytosol] + H+ [cytosol] + Phosphate [cytosol] + Phosphatidylglycerophosphate (dihexadecanoyl, n-C16:0) [periplasm]
   Genes: WP_085930410.1

83. Phosphatidylglycerophosphate transport via ABC system (n-C16:1, periplasm)
   ATP [cytosol] + H2O [cytosol] + Phosphatidylglycerophosphate (dihexadec-9-enoyl, n-C16:1) [cytosol] → ADP [cytosol] + H+ [cytosol] + Phosphate [cytosol] + Phosphatidylglycerophosphate (dihexadec-9-enoyl, n-C16:1) [periplasm]
   Genes: WP_085930410.1

84. Phosphatidylglycerophosphate transport via ABC system (n-C18:0, periplasm)
   ATP [cytosol] + H2O [cytosol] + Phosphatidylglycerophosphate (dioctadecanoyl, n-C18:0) [cytosol] → ADP [cytosol] + H+ [cytosol] + Phosphate [cytosol] + Phosphatidylglycerophosphate (dioctadecanoyl, n-C18:0) [periplasm]
   Genes: WP_085930410.1

85. Phosphatidylglycerophosphate transport via ABC system (n-C18:1, periplasm)
   ATP [cytosol] + H2O [cytosol] + Phosphatidylglycerophosphate (dioctadec-11-enoyl, n-C18:1) [cytosol] → ADP [cytosol] + H+ [cytosol] + Phosphate [cytosol] + Phosphatidylglycerophosphate (dioctadec-11-enoyl, n-C18:1) [periplasm]
   Genes: WP_085930410.1

86. H+/Propionate symporter (periplasm)
   H+ [periplasm] + Propionate (n-C3:0) [periplasm] → H+ [cytosol] + Propionate (n-C3:0) [cytosol]
   Genes: WP_012180212.1

87. Na+/Propionate symporter (periplasm)
   Sodium [periplasm] + Propionate (n-C3:0) [periplasm] → Sodium [cytosol] + Propionate (n-C3:0) [cytosol]
   Genes: WP_012180212.1

88. L-proline transport via ABC system (periplasm)
   ATP [cytosol] + H2O [cytosol] + L-Proline [periplasm] → ADP [cytosol] + H+ [cytosol] + Phosphate [cytosol] + L-Proline [cytosol]
   Genes: (WP_012178108.1 and WP_012178110.1) or (WP_012176997.1 and WP_012176998.1 and WP_012176999.1 and WP_044027579.1) or (WP_012178190.1 and WP_012178192.1 and WP_012178647.1 and WP_012178648.1 and WP_012178651.1)

89. L-Prolinylglycine (Pro-Gly) transport via ABC system (periplasm)
   ATP [cytosol] + H2O [cytosol] + L-Prolinylglycine [periplasm] → ADP [cytosol] + H+ [cytosol] + Phosphate [cytosol] + L-Prolinylglycine [cytosol]
   Genes: (WP_012177334.1 and WP_012177550.1 and WP_012177558.1 and WP_012177560.1 and WP_012178159.1) or (WP_012177550.1 and WP_012177557.1 and WP_012177558.1 and WP_012177560.1 and WP_012178159.1)

90. Putrescine transport via ABC system (periplasm), EC 3.6.3.31
   ATP [cytosol] + H2O [cytosol] + Putrescine [periplasm] → ADP [cytosol] + H+ [cytosol] + Phosphate [cytosol] + Putrescine [cytosol]
   Genes: WP_012178788.1 or (WP_012177728.1 and WP_012178270.1 and WP_012178271.1 and WP_012178791.1)

91. Pyruvate reversible transport via proton symport (periplasm)
   H+ [periplasm] + Pyruvate [periplasm] ⇌ H+ [cytosol] + Pyruvate [cytosol]
   Genes: WP_012180212.1

92. Pyruvate transport via sodium symport
   Sodium [periplasm] + Pyruvate [periplasm] → Sodium [cytosol] + Pyruvate [cytosol]
   Genes: WP_012180212.1

93. D-ribose transport via ABC system (periplasm), EC 3.6.3.17
   ATP [cytosol] + H2O [cytosol] + D-Ribose [periplasm] → ADP [cytosol] + H+ [cytosol] + Phosphate [cytosol] + D-Ribose [cytosol]
   Genes: WP_012177208.1

94. Salmochelin S4 transport via ABC system periplasm
   ATP [cytosol] + H2O [cytosol] + Salmochelin-S4 [cytosol] → ADP [cytosol] + H+ [cytosol] + Phosphate [cytosol] + Salmochelin-S4 [periplasm]
   Genes: WP_012176821.1 or WP_012179165.1

95. L-serine reversible transport via proton symport (periplasm)
   H+ [periplasm] + L-Serine [periplasm] ⇌ H+ [cytosol] + L-Serine [cytosol]

96. Spermidine transport via ABC system (periplasm), EC 3.6.3.31
   ATP [cytosol] + H2O [cytosol] + Spermidine [periplasm] → ADP [cytosol] + H+ [cytosol] + Phosphate [cytosol] + Spermidine [cytosol]
   Genes: WP_012177728.1 and WP_012178270.1 and WP_012178271.1 and WP_012178791.1

97. Sulfoacetate transport via ABC system (periplasm)
   ATP [cytosol] + H2O [cytosol] + Sulfoacetate [periplasm] → ADP [cytosol] + H+ [cytosol] + Phosphate [cytosol] + Sulfoacetate [cytosol]
   Genes: (WP_012178124.1 and WP_012178125.1 and WP_012187463.1) or (WP_012178125.1 and WP_012187441.1 and WP_012187464.1)

98. Taurine transport via ABC system (periplasm), EC 3.6.3.36
   ATP [cytosol] + H2O [cytosol] + Taurine [periplasm] → ADP [cytosol] + H+ [cytosol] + Phosphate [cytosol] + Taurine [cytosol]
   Genes: WP_012178124.1 and WP_012178125.1 and WP_012187463.1

99. L-threonine efflux transport via proton antiport (periplasm)
   L-Threonine [cytosol] + H+ [periplasm] → H+ [cytosol] + L-Threonine [periplasm]
   Genes: WP_012178464.1 or WP_012179506.1

100. UHBZ1t LPAREN pp RPAREN
   H+ [periplasm] + 4-Hydroxybenzoate [periplasm] ⇌ 4-Hydroxybenzoate [cytosol] + H+ [cytosol]

101. Urea transport via facilitate diffusion (periplasm)
   Urea [periplasm] ⇌ Urea [cytosol]

102. L-valine transport via ABC system (periplasm)
   ATP [cytosol] + H2O [cytosol] + L-Valine [periplasm] → ADP [cytosol] + H+ [cytosol] + Phosphate [cytosol] + L-Valine [cytosol]
   Genes: WP_012176997.1 and WP_012176998.1 and WP_012176999.1 and WP_044027579.1

103. D-xylose transport via ABC system (periplasm)
   ATP [cytosol] + H2O [cytosol] + D-Xylose [periplasm] → ADP [cytosol] + H+ [cytosol] + Phosphate [cytosol] + D-Xylose [cytosol]
   Genes: (WP_012178617.1 and WP_012178669.1 and WP_012178670.1) or (WP_012178669.1 and WP_012178670.1 and WP_044028930.1)

104. L-arabinose transport via proton symport (periplasm)
   L-Arabinose [periplasm] + H+ [periplasm] ⇌ L-Arabinose [cytosol] + H+ [cytosol]

105. L-arabinose transport via proton antiport (periplasm)
   L-Arabinose [cytosol] + H+ [periplasm] → H+ [cytosol] + L-Arabinose [periplasm]
   Genes: WP_012179021.1

106. L-arginine transport via ABC system (periplasm), EC 3.6.3.21
   ATP [cytosol] + H2O [cytosol] + L-Arginine [periplasm] → ADP [cytosol] + L-Arginine [cytosol] + H+ [cytosol] + Phosphate [cytosol]
   Genes: (WP_012176997.1 and WP_012176998.1 and WP_012176999.1 and WP_044027579.1) or (WP_012178888.1 and WP_012178889.1 and WP_012178890.1 and WP_012178891.1)

107. L-arginine transport out via proton antiport (cytoplasm to periplasm)
   L-Arginine [cytosol] + H+ [periplasm] → H+ [cytosol] + L-Arginine [periplasm]
   Genes: WP_012177389.1

108. L-cysteine uptake via ABC system (periplasm), EC 3.6.3.21
   ATP [cytosol] + H2O [cytosol] + L-Cysteine [periplasm] → ADP [cytosol] + L-Cysteine [cytosol] + H+ [cytosol] + Phosphate [cytosol]

109. L-cysteine export via facilitated transport
   L-Cysteine [cytosol] → L-Cysteine [periplasm]
   Genes: WP_012178807.1 or WP_012179143.1

110. D-arabinose transport via proton symport (periplasm)
   H+ [periplasm] + D Arabinose [periplasm] → H+ [cytosol] + D Arabinose [cytosol]
   Genes: WP_012177864.1

111. D-arabinose transport via proton antiport (periplasm)
   H+ [periplasm] + D Arabinose [cytosol] → H+ [cytosol] + D Arabinose [periplasm]
   Genes: WP_012178905.1 or WP_012179021.1

112. Indole transport via proton symport, irreversible (periplasm)
   H+ [cytosol] + Indole [cytosol] → H+ [periplasm] + Indole [periplasm]
   Genes: WP_012176933.1 or WP_012179741.1 or WP_012187288.1 or WP_083768397.1 or (WP_012176933.1 and WP_012179697.1) or (WP_012177594.1 and WP_012177835.1) or (WP_012177594.1 and WP_012177835.1 and WP_083768424.1)

113. Indole transport via proton symport, reversible (periplasm)
   H+ [periplasm] + Indole [periplasm] ⇌ H+ [cytosol] + Indole [cytosol]

114. Lactose transport via proton aniport (periplasm)
   Lactose [cytosol] + H+ [periplasm] → H+ [cytosol] + Lactose [periplasm]
   Genes: WP_012179021.1

115. Lactose transport via proton symport (periplasm)
   H+ [periplasm] + Lactose [periplasm] ⇌ H+ [cytosol] + Lactose [cytosol]

116. L-lysine transport via ABC system (periplasm), EC 3.6.3.21
   ATP [cytosol] + H2O [cytosol] + L-Lysine [periplasm] → ADP [cytosol] + H+ [cytosol] + L-Lysine [cytosol] + Phosphate [cytosol]
   Genes: WP_012178888.1 and WP_012178889.1 and WP_012178890.1 and WP_012178891.1

117. L-lysine transport out via proton antiport (cytoplasm to periplasm)
   L-Lysine [cytosol] + H+ [periplasm] → H+ [cytosol] + L-Lysine [periplasm]
   Genes: WP_012176869.1 or WP_012177389.1

118. Melibiose transport in via symport (periplasm)
   H+ [periplasm] + Melibiose [periplasm] → H+ [cytosol] + Melibiose [cytosol]

119. Melibiose transport in via antiport (periplasm)
   Melibiose [cytosol] + H+ [periplasm] → H+ [cytosol] + Melibiose [periplasm]
   Genes: WP_012179021.1

Genes: WP_012180212.1, WP_083768352.1, WP_012177334.1, WP_012177550.1, WP_012177558.1, WP_012177560.1, WP_012178159.1, WP_012177557.1, WP_012178160.1, WP_012179256.1, WP_012179258.1, WP_012187189.1, WP_012179021.1, WP_012176997.1, WP_012176998.1, WP_012176999.1, WP_044027579.1, WP_012178888.1, WP_012178889.1, WP_012178890.1, WP_012178891.1, WP_012177389.1, WP_012178124.1, WP_012178125.1, WP_012187463.1, WP_012187441.1, WP_012187464.1, WP_012177609.1, WP_085930415.1, WP_012178807.1, WP_012179143.1, WP_012177864.1, WP_012178905.1, WP_012176821.1, WP_012179165.1, WP_012177922.1, WP_012178684.1, WP_012178685.1, WP_044028641.1, WP_012178687.1, WP_012177933.1, WP_012177423.1, WP_012178190.1, WP_012178192.1, WP_012178647.1, WP_012178648.1, WP_012178651.1, WP_012176933.1, WP_012179741.1, WP_012187288.1, WP_083768397.1, WP_012179697.1, WP_012177594.1, WP_012177835.1, WP_083768424.1, WP_012187290.1, WP_085930410.1, WP_012177055.1, WP_012178072.1, WP_012187080.1, WP_012176869.1, WP_012178108.1, WP_012178110.1, WP_012178788.1, WP_012177728.1, WP_012178270.1, WP_012178271.1, WP_012178791.1, WP_012177208.1, WP_012178464.1, WP_012179506.1, WP_012178617.1, WP_012178669.1, WP_012178670.1, WP_044028930.1

Subsystem: Transport, Inner Membrane